ROS detoxification in Aeromonas media WS
Subsystem of AGORA2 Aeromonas media WS, a genome-scale metabolic model of Aeromonas media WS, version 2.01. It holds 3 reactions and 7 genes.

1. Superoxide Dismutase, EC 1.15.1.1
   2 H+ + 2 superoxide -> Hydrogen peroxide + O2  (cytosol)
   Genes: g.239700.CDS.1038 or g.239700.CDS.1746
   KEGG R00275; MetaNetX MNXR104498

2. hydrogen peroxide reductase (thioredoxin), EC 1.11.1.7
   Hydrogen peroxide + Reduced thioredoxin -> 2 H2O + Oxidized thioredoxin  (cytosol)
   Genes: g.239700.CDS.857 or g.239700.CDS.1645 or g.239700.CDS.1914
   MetaNetX MNXR84323

3. Hydrogen-Peroxide:Hydrogen-Peroxide Oxidoreductase Ec:1.11.1.6
   2 Hydrogen peroxide -> 2 H2O + O2  (cytosol)
   Genes: (g.239700.CDS.3631 or g.239700.CDS.3534) or (g.239700.CDS.3631 or g.239700.CDS.3534)
   MetaNetX MNXR1045

Genes: g.239700.CDS.1038, g.239700.CDS.1746, g.239700.CDS.857, g.239700.CDS.1645, g.239700.CDS.1914, g.239700.CDS.3631, g.239700.CDS.3534